EMBL GEMs Megamonas hypermegale DSM 1672, a genome-scale metabolic model of Megamonas hypermegale DSM 1672: subsystems with one or two reactions
The model file names no subsystems; reactions are grouped by the subsystem or pathway that their identifiers have in BiGG, VMH, KEGG or MetaCyc, so a group may be only a fragment of its pathway.

Aromatic Acid Breakdown
- H+ [periplasm] + 3 Hydroxyphenylacetic acid [periplasm] => H+ [cytosol] + 3 Hydroxyphenylacetic acid [cytosol]. HPA permease, encoded by CKV65_RS09305 or CKV65_RS09845.
- H+ + NADH + O2 + 3 Hydroxyphenylacetic acid => H2O + NAD+ + 3-4-Dihydroxyphenylacetate in the cytosol. HPA monooxygenase (EC 1.14.14.9), no gene assigned.

Aminosugars metabolism
- N-Acetyl-D-glucosamine 6-phosphate <=> N-Acetyl-D-glucosamine 1-phosphate in the cytosol. Phosphoacetylglucosamine mutase (EC 5.4.2.3), encoded by glmM.

Propanoate metabolism
- ATP + CoA + Propionate (n-C3:0) => AMP + Propanoyl-CoA + Diphosphate in the cytosol. Acetyl-CoA synthase (propionate) (EC 6.2.1.17), encoded by CKV65_RS06330.

Pyruvate Met
- Acetyl phosphate + H2O => Acetate + H+ + Phosphate in the cytosol. Acylphosphatase (2) (EC 3.6.1.7), encoded by CKV65_RS03605.

Nucleotides
- DAMP + DATP <=> 2 DADP in the cytosol. Adenylate kinase (d form), encoded by CKV65_RS07225.

Thiamine metabolism
- 5-amino-1-(5-phospho-D-ribosyl)imidazole + 2 H+ => 4-Amino-5-hydroxymethyl-2-methylpyrimidine + Glycolaldehyde + Phosphate in the cytosol. 4 amino 5 hydroxymethyl 2 methylpyrimidine synthetase, no gene assigned.

Stickland Reaction
- 2-Oxoglutarate + D-Alanine <=> D-Glutamate + Pyruvate in the cytosol. D-alanine transaminase (EC 2.6.1.21), encoded by CKV65_RS02110.

Glycerolipid metabolism
- D-Glyceraldehyde + H+ + NADPH => Glycerol + NADP+ in the cytosol. Alcohol dehydrogenase  glycerol  NADP (EC 1.1.1.72), encoded by CKV65_RS04920.
- ATP + Dihydroxyacetone => ADP + Dihydroxyacetone phosphate + H+ in the cytosol. Dihydroxyacetone kinase (EC 2.7.1.29), encoded by CKV65_RS05380 or dhaK.

Purine metabolism
- Allantoin [extracellular space] + H+ [extracellular space] <=> Allantoin [cytosol] + H+ [cytosol]. Allantoin transport in via proton symport, no gene assigned.
- ATP + IDP => ADP + ITP in the cytosol. Nucleoside diphosphate kinase  ATPIDP (EC 2.7.4.6), encoded by ndk.

Phenylalanine, tyrosine and tryptophan biosynthesis
- Chorismate + Ammonium => Anthranilate + H+ + H2O + Pyruvate in the cytosol. Anthranilate synthase 2 (EC 4.1.3.27), encoded by CKV65_RS09575 and trpE.

Coenzymes and prosthetic groups
- Dethiobiotin + 2 Sulfur => Biotin + H+ + Hydrogen sulfide in the cytosol. Biotin synthase (EC 2.8.1.6), encoded by bioB.

Cellulose Metabolism
- 2 H2O + Cellulose (n=6 repeating units) => 3 Cellobiose in the cytosol. Celluase, no gene assigned.

Membrane bioenergetics
- 2 H+ [cytosol] + 0.5 O2 [cytosol] + Menaquinol 7 [cytosol] => H2O [cytosol] + 2 H+ [extracellular space] + Menaquinone 7 [cytosol]. Menaquinol oxidase  71 protons, encoded by CKV65_RS08215 and cydB.
- H+ + NADH + Menaquinone 7 => NAD+ + Menaquinol 7 in the cytosol. NADH dehydrogenase  Menaquinone 7  no proton, encoded by CKV65_RS06755.

Folate biosynthesis
- Dihydroneopterin => Glycolaldehyde + 2 Amino 4 hydroxy 6 hydroxymethyl 7 8 dihydropteridine in the cytosol. Dihydroneopterin aldolase, encoded by WP_027890451.1.
- 4-Aminobenzoate + 2 Amino 4 hydroxy 6 hydroxymethyl 7 8 dihydropteridine => Dihydropteroate + H2O in the cytosol. Dihydropteroate synthase, encoded by folP.

Riboflavin metabolism
- GTP + 3 H2O => Formate + 2 H+ + Diphosphate + 2 5 Diamino 6 hydroxy 4 5 phosphoribosylamino pyrimidine in the cytosol. GTP cyclohydrolase II, encoded by CKV65_RS06560.
- H+ + H2O + 2 5 Diamino 6 hydroxy 4 5 phosphoribosylamino pyrimidine => 5-Amino-6-(5'-phosphoribosylamino)uracil + Ammonium in the cytosol. Diaminohydroxyphosphoribosylaminopyrimidine deaminase, encoded by ribD.

Polyprenyl Metabolism
- Farnesyl diphosphate + 7 Isopentenyl diphosphate => 7 Diphosphate + All trans Decaprenyl diphosphate in the cytosol. Decaprenyl synthase (EC 2.5.1.91), encoded by CKV65_RS02855.
- Isopentenyl diphosphate + All trans Decaprenyl diphosphate => Diphosphate + Undecaprenyl diphosphate in the cytosol. Undecaprenyl-diphosphate synthase, encoded by CKV65_RS02855.

Fructose and mannose metabolism
- D-Fructose 1-phosphate <=> Dihydroxyacetone phosphate + D-Glyceraldehyde in the cytosol. D Fructose 1 phosphate D glyceraldehyde 3 phosphate lyase (EC 4.1.2.13), encoded by CKV65_RS02485.
- NAD+ + D-Sorbitol => D-Fructose + H+ + NADH in the cytosol. D sorbitol dehydrogenase  D fructose producing (EC 1.1.1.15), no gene assigned.

Galactose metabolism
- Alpha-D-Galactose 1-phosphate + H+ + UTP <=> Diphosphate + UDPgalactose in the cytosol. Galactose 1 phosphate uridylyltransferase (EC 2.7.7.64), encoded by galT.
- H2O + Raffinose => D-Galactose + Sucrose in the cytosol. Raffinose galactohydrolase (EC 3.2.1.22), encoded by CKV65_RS03155.

Glycine, serine and threonine metabolism
- Glycine + H+ + Lipoylprotein => CO2 + S Aminomethyldihydrolipoylprotein in the cytosol. Glycine-cleavage complex (EC 1.4.4.2), encoded by gcvPB and gcvPA.

One carbon pool by folate
- 5,6,7,8-Tetrahydrofolate + S Aminomethyldihydrolipoylprotein => 5,10-Methylenetetrahydrofolate + Ammonium + Dihydrolipolprotein in the cytosol. Glycine cleavage complex (EC 2.1.2.10), encoded by gcvT.

Glucan Metabolism
- 3 H2O + Beta-1,3/1,4-glucan (Barley, n=4, Glc beta1->3,4 Glc) => 4 D-Glucose in the cytosol. Glucan hydrolysis by beta-1,4- and beta-1,3 glucosidase, encoded by CKV65_RS02435.
- 5 H2O + Beta-1,3/1,4-glucan (Barley, n=6, Glc beta1->3,4 Glc) => 6 D-Glucose in the cytosol. Glucan hydrolysis by beta-1,4- and beta-1,3 glucosidase, encoded by CKV65_RS02435.

Calvin cycle/Pentose phosphate pathway
- (R)-S-Lactoylglutathione <=> Reduced glutathione + Methylglyoxal in the cytosol. Glyoxalase I; Ni-dependent (EC 4.4.1.5), encoded by gloA2.

Nitrite metabolism
- 2 H+ + NADH + Hydroxylamine => H2O + NAD+ + Ammonium in the cytosol. Hydroxylamine reductase (EC 1.7.99.1), encoded by hcp.
- Nitrate + Reduced thioredoxin => H2O + Nitrite + Oxidized thioredoxin in the cytosol. NTRARz, encoded by ahpC.

Butanoate metabolism
- CO2 + H2O <=> H+ + Bicarbonate in the cytosol. HCO3 equilibration reaction (EC 4.2.1.1), encoded by CKV65_RS04825 (can also be spontaneous).

Tyrosine metabolism
- 2-Hydroxyhepta-2-4-dienedioate <=> 2-Oxohept-3-ene-1,7-dioate in the cytosol. 2-hydroxyhepta-2,4-diene-1,7-dioate isomerase, encoded by WP_027890898.1.

Citrate cycle (TCA cycle)
- Isocitrate + NAD+ <=> 2-Oxoglutarate + CO2 + NADH in the cytosol. Isocitrate dehydrogenase (NAD) (EC 1.1.1.41), encoded by CKV65_RS08810.

Laminarine Metabolism
- H2O + Laminaribiose => 2 D-Glucose in the cytosol. Laminaribiase, encoded by CKV65_RS02435.

Sulfur metabolism
- 3 H2O + 3 NADP+ + Methanethiol <=> 4 H+ + Methanesulfonate + 3 NADPH in the cytosol. Metanesulfonate reductase  NADPH2 (EC 1.8.2.2), no gene assigned.
- 3 Menaquinol 8 [cytosol] + 2 H+ [periplasm] + Sulfite [periplasm] => 3 Menaquinone 8 [cytosol] + 3 H2O [periplasm] + Hydrogen sulfide [periplasm]. Sulfite reductase (menaquinol) periplasmic, no gene assigned.

Nicotinate and nicotinamide metabolism
- H+ + Nicotinate + 5-Phospho-alpha-D-ribose 1-diphosphate => Nicotinate D-ribonucleotide + Diphosphate in the cytosol. NAPRTase (EC 2.4.2.11), encoded by CKV65_RS03700.

Biomass and maintenance functions
- ATP + H2O => ADP + H+ + Phosphate in the cytosol. Nucleoside-triphosphatase (ATP) (EC 3.6.4.9), encoded by dnaK or ftsH.
- ATP + H2O => ADP + H+ + Phosphate in the cytosol. ATP maintenance requirement (EC 3.6.1.15, 3.6.1.3, 3.6.1.5), spontaneous (no gene).

Nitrate Reduction Pathway
- 5 H+ + Nitrite + 2 Ferredoxin (reduced form 4:2) => H2O + 2 Ferredoxin (oxidized form 4:2) + Hydroxylamine in the cytosol. Nitrite Reductase (hydroxylamine forming), no gene assigned.

Respiration
- ATP + Diphosphate => ADP + Inorganic triphosphate in the cytosol. Polyphosphate kinase, encoded by ppk1.
- ATP + Phosphate => ADP + Diphosphate in the cytosol. Polyphosphate kinase, encoded by ppk1.

Nucleotides and nucleic acids
- ATP + 2-(Formamido)-N1-(5-phospho-D-ribosyl)acetamidine => ADP + 5-amino-1-(5-phospho-D-ribosyl)imidazole + H+ + Phosphate in the cytosol. Phosphoribosylaminoimidazole synthetase (EC 6.3.3.1), encoded by purM.

ATP-driven transport
- ATP [cytosol] + H2O [cytosol] + Raffinose [extracellular space] => ADP [cytosol] + H+ [cytosol] + Phosphate [cytosol] + Raffinose [cytosol]. Raffinose transport via ABC system (import), no gene assigned.
- ATP [cytosol] + H2O [cytosol] + L-Threonine [extracellular space] => ADP [cytosol] + H+ [cytosol] + Phosphate [cytosol] + L-Threonine [cytosol]. L-threonine transport via ABC system, encoded by CKV65_RS01320 and CKV65_RS01315 and CKV65_RS01310 and CKV65_RS01305 and CKV65_RS01325.

Raffinose Metabolism
- H2O + Raffinose => D-Fructose + Melibiose in the cytosol. Raffinose hydrolyzing enzyme (EC 3.2.1.26), encoded by CKV65_RS10525 or CKV65_RS03935 or cobU.

Alternate Carbon source
- H2O + Raffinose => D-Fructose + Melibiose in the periplasm. Raffinose hydrolase (EC 3.2.1.26), encoded by CKV65_RS03935 or cobU.

Secondary transporters
- H+ [extracellular space] + D-Sorbitol [extracellular space] => H+ [cytosol] + D-Sorbitol [cytosol]. D sorbitol transport in via proton symport, encoded by CKV65_RS02510.

Glyoxylate and dicarboxylate metabolism
- Glyoxylate + L-Serine <=> Glycine + Hydroxypyruvate in the cytosol. Serine-glyoxilate aminotransferase (EC 2.6.1.45), no gene assigned.

SUCC transport
- ATP [cytosol] + H2O [cytosol] + Succinate [extracellular space] => ADP [cytosol] + H+ [cytosol] + Phosphate [cytosol] + Succinate [cytosol]. Succinate transport via ABC system, encoded by CKV65_RS09680.

FUM transport
- Succinate [cytosol] + Fumarate [extracellular space] <=> Fumarate [cytosol] + Succinate [extracellular space]. Succinate:fumarate antiporter, encoded by CKV65_RS07020 or WP_036254899.1.

Phosphate and sulfur
- 4 H+ + 3 NADPH + Sulfite => 3 H2O + Hydrogen sulfide + 3 NADP+ in the cytosol. Sulfite reductase  NADPH2 (EC 1.8.1.2), no gene assigned.

Tryptophan metabolism
- 2-Oxoglutarate + L-Tryptophan <=> L-Glutamate + Indolepyruvate in the cytosol. Tryptophan transaminase (EC 2.6.1.27), encoded by pdxR or CKV65_RS08655 or CKV65_RS06085.

Aminosugar metabolism
- H2O + UDP-N-acetyl-D-glucosamine => N-Acetyl-D-mannosamine + H+ + UDP in the cytosol. UDP-N-acetyl-D-glucosamine 2-epimerase (Hydrolysis) (EC 5.1.3.7), encoded by WP_027890600.1.